AGORA 1.03 Streptococcus australis ATCC 700641: Starch and sucrose metabolism
Organism: Streptococcus australis ATCC 700641
20 reactions and 9 genes.

1. 1,4-beta-D-Glucan glucohydrolase, EC 3.2.1.21, 3.2.1.74
   cellobiose + Water => 2 D-glucose  (cytosol)
   Genes: g.3629.peg.712

2. beta-glucosidase (methyl-alpha-D-glucoside)
   Water + alpha-Methyl-D-glucoside <=> D-glucose + methanol  (cytosol)
   Genes: g.3629.peg.712

3. beta-glucosidase
   Water + beta-Methylglucoside <=> D-glucose + methanol  (cytosol)
   Genes: g.3629.peg.712

4. 1,4-beta-D-Glucan glucohydrolase, reversible
   cellobiose + Water <=> 2 beta D-glucose  (cytosol)
   Genes: g.3629.peg.712

5. beta-fructofuranosidase, EC 3.2.1.26
   Water + Sucrose 6-phosphate => D-Fructose + D-Glucose 6-phosphate  (cytosol)
   Genes: g.3629.peg.1538

6. glycogen synthase (ADPGlc), EC 2.4.1.21
   ADP alpha-D-glucoside(2-) => ADP + Glycogen + proton  (cytosol)
   Genes: g.3629.peg.901

7. glycogen phosphorylase
   Glycogen + hydrogenphosphate => D-Glucose 1-phosphate  (cytosol)
   Genes: g.3629.peg.831

8. 3 phospho D glyceroyl phosphate alpha D glucose 1 phosphate 6 phosphotransferase
   3-Phospho-D-glyceroyl phosphate + D-Glucose 1-phosphate <=> 3-Phospho-D-glycerate + Alpha-D-Glucose 1,6-bisphosphate  (cytosol)
   Genes: g.3629.peg.1611

9. Maltodextrin phosphorylase (maltopentaose), EC 2.4.1.1
   maltopentaose + hydrogenphosphate <=> D-Glucose 1-phosphate + Maltotetraose  (cytosol)
   Genes: g.3629.peg.831

10. Maltodextrin phosphorylase (maltohexaose), EC 2.4.1.1
   Maltohexaose + hydrogenphosphate <=> D-Glucose 1-phosphate + maltopentaose  (cytosol)
   Genes: g.3629.peg.831

11. Maltodextrin phosphorylase (maltoheptaose), EC 2.4.1.1
   maltoheptaose + hydrogenphosphate <=> D-Glucose 1-phosphate + Maltohexaose  (cytosol)
   Genes: g.3629.peg.831

12. Amylomaltase (maltohexaose), EC 2.4.1.25
   Maltose + Maltohexaose => D-glucose + maltoheptaose  (cytosol)
   Genes: g.3629.peg.299

13. Amylomaltase (maltopentaose), EC 2.4.1.25
   Maltose + maltopentaose => D-glucose + Maltohexaose  (cytosol)
   Genes: g.3629.peg.299

14. Amylomaltase (maltotetraose), EC 2.4.1.25
   Maltose + Maltotetraose => D-glucose + maltopentaose  (cytosol)
   Genes: g.3629.peg.299

15. maltose-6-phosphate hydrolase
   Water + Maltose 6-phosphate => D-Glucose 6-phosphate + D-glucose  (cytosol)

16. Maltodextrin Glucosidase (Maltotriose), EC 3.2.1.20
   Water + maltotriose => D-glucose + Maltose  (cytosol)

17. Amylomaltase (maltotriose), EC 2.4.1.25
   Maltose + maltotriose => D-glucose + Maltotetraose  (cytosol)
   Genes: g.3629.peg.299

18. Alpha-Glucosidase, EC 3.2.1.20
   Water + Maltose => 2 D-glucose  (cytosol)
   Genes: g.3629.peg.356

19. maltose O-acetyltransferase, EC 2.3.1.79
   Acetyl-CoA + Maltose <=> Acetyl-maltose + Coenzyme A  (cytosol)
   Genes: g.3629.peg.1191 or g.3629.peg.593

20. pullulane hydrolysis by alpha-1,6 pullulanase and alpha-amylase
   399 Water + pullulan (n=1200 repeat units, alpha-1,4 and alph-1,6 bounds) => 400 maltotriose  (extracellular space)

Genes: g.3629.peg.299, g.3629.peg.712, g.3629.peg.1538, g.3629.peg.1611, g.3629.peg.831, g.3629.peg.901, g.3629.peg.356, g.3629.peg.1191, g.3629.peg.593